Triacylglycerol Degradation TG(16:0/18:3(9Z,12Z,15Z)/18:3(9Z,12Z,15Z)) (SMP0012546, PW013409)

Organism: Arabidopsis thaliana
Category: Metabolite Pathway / Metabolic

Summary:
In higher plants, the primary seed storage reserve is triacylglycerol rather than carbohydrates. Thus, triacylglycerol degradation is an important pathway from which plants obtain energy for growth. First, triacylglycerol lipase, an enzyme localized to the oil body (storage vacuole) membrane, catalyzes the conversion of a triglyceride into a 1,2-diglyceride. Second, the predicted enzyme diglyceride lipase (coloured orange in the image) is theorized to catalyze the conversion of a 1,2-diglyceride iinto a 2-acylglycerol. Third, a 2-acylglycerol is spontaneously converted into a 1-monoglyceride. Fourth, acylhydrolase catalyzes the conversion of a 1-monoglyceride into glycerol. Fifth, glycerol kinase catalyzes the conversion of glycerol into glycerol 3-phosphate. Sixth, glycerol-3-phosphate dehydrogenase (coloured dark green in the image), localized to the mitochondrial inner membrane, catalyzes the conversion of glycerol 3-phosphate into glycerone phosphate.

Proteins:
glycerol kinase (NHO1, Q9M8L4); acylhydrolase (DSEL, O49523); glycerol 3-phosphate transporter (?, Z0Z000); glycerol-3-phosphate dehydrogenase (SDP6, Q9SS48); diglyceride lipase (?, Z0Z000); triacylglycerol lipase (SDP1, Q9LZA6)

Metabolites:
Adenosine diphosphate; Adenosine triphosphate; Alpha-Linolenic acid; DG(16:0/18:3(9Z,12Z,15Z)/0:0); Glycerol; Glycerol 3-phosphate; Glycerone phosphate; Hydrogen Ion; MG(0:0/18:3(9Z,12Z,15Z)/0:0); MG(18:3(9Z,12Z,15Z)/0:0/0:0); Palmitic acid; TG(16:0/18:3(9Z,12Z,15Z)/18:3(9Z,12Z,15Z)); Water; an electron-transfer quinone; electron-transfer quinol

Reactions:
1. Water + TG(16:0/18:3(9Z,12Z,15Z)/18:3(9Z,12Z,15Z)) => DG(16:0/18:3(9Z,12Z,15Z)/0:0) + Alpha-Linolenic acid + Hydrogen Ion; catalyst: triacylglycerol lipase (SDP1); EC 3.1.1.3
2. DG(16:0/18:3(9Z,12Z,15Z)/0:0) + Water => Palmitic acid + MG(0:0/18:3(9Z,12Z,15Z)/0:0) + Hydrogen Ion; catalyst: diglyceride lipase (?); EC 3.1.1.34/3.1.1.79
3. MG(0:0/18:3(9Z,12Z,15Z)/0:0) => MG(18:3(9Z,12Z,15Z)/0:0/0:0); spontaneous
4. Water + MG(18:3(9Z,12Z,15Z)/0:0/0:0) => Glycerol + Alpha-Linolenic acid + Hydrogen Ion; catalyst: acylhydrolase (DSEL); EC 3.1.1.23
5. Glycerol + Adenosine triphosphate <=> Adenosine diphosphate + Hydrogen Ion + Glycerol 3-phosphate; catalyst: glycerol kinase (NHO1); EC 2.7.1.30
6. Transport: Glycerol 3-phosphate [Cytosol] => Glycerol 3-phosphate [Mitochondrial Inner Membrane]; transporter: glycerol 3-phosphate transporter (?)
7. Glycerol 3-phosphate + an electron-transfer quinone => Glycerone phosphate + electron-transfer quinol; catalyst: glycerol-3-phosphate dehydrogenase (SDP6); EC 1.1.5.3

Linked pathways:
diacylglycerol and triacylglycerol biosynthesis via TG(16:0/18:3(9Z,12Z,15Z)/18:3(9Z,12Z,15Z))

References:
PMID 22303259, PMID 21477884, PMID 14756771, PMID 12586344, PMID 11130712, PMID 27862469, PMID 11130713